Lysine biosynthesis in an organism or community that the file does not name
Subsystem of E3R18 (sirno/niche_expansion_data), a genome-scale metabolic model of an organism or community that the file does not name. It holds 4 reactions and 2 genes.
The model file names no subsystems; reactions are grouped by the subsystem or pathway that their identifiers have in BiGG, VMH, KEGG or MetaCyc, so a group may be only a fragment of its pathway.

- 2,3-Dihydrodipicolinate + H+ + Nicotinamide adenine dinucleotide - reduced ⇌ Nicotinamide adenine dinucleotide + 2,3,4,5-Tetrahydrodipicolinate in the cytosol. Dihydrodipicolinate reductase (NADH) reversible (EC 1.3.1.26), encoded by SEED_fig_6666666_289138_peg_495.
- Acetyl-CoA + H2O + 2,3,4,5-Tetrahydrodipicolinate → Coenzyme A + N-Acetyl-L-2-amino-6-oxopimelate in the cytosol. L-2,3,4,5-tetrahydrodipicolinate N2-acetyltransferase (EC 2.3.1.89), no gene assigned.
- L-Glutamate + N-Acetyl-L-2-amino-6-oxopimelate ⇌ 2-Oxoglutarate + N6-Acetyl-LL-2,6-diaminoheptanedioate in the cytosol. E N-acetyl-L,L-diaminopimelate aminotransferase (EC 2.6.1.-), encoded by SEED_fig_6666666_289138_peg_2116.
- H2O + N6-Acetyl-LL-2,6-diaminoheptanedioate ⇌ LL-2,6-Diaminoheptanedioate + Acetate in the cytosol. N-acetyl-L,L-diaminopimelate deacetylase (EC 3.5.1.47), no gene assigned.

Genes: SEED_fig_6666666_289138_peg_2116, SEED_fig_6666666_289138_peg_495